One subsystem of P2_C10 (Mvgnu/glyclact), a genome-scale metabolic model of an organism or community that the file does not name: 143 reactions and 129 genes.
The model file names no subsystems; reactions are grouped by the subsystem or pathway that their identifiers have in BiGG, VMH, KEGG or MetaCyc, so a group may be only a fragment of its pathway.

- 2-Hydroxyhepta-2-4-dienedioate + H2O → 2,4-Dihydroxyhept-2-enedioate in the cytosol. 2hh24dd hydratase, encoded by JGCNIGKH_03096.
- 2,4-Dihydroxyhept-2-enedioate → Pyruvate + Succinic semialdehyde in the cytosol. 2,4-dihydroxyhept-2-ene-1,7-dioic acid aldolase (EC 4.1.2.52), encoded by JGCNIGKH_03095.
- 2-Dehydro-3-deoxy-D-galactonate 6-phosphate ⇌ Glyceraldehyde 3-phosphate + Pyruvate in the cytosol. 2-dehydro-3-deoxy-6-phosphogalactonate aldolase (EC 4.1.2.21, 4.1.2.55), no gene assigned.
- Glyceraldehyde 3-phosphate + H2O → D-Glyceraldehyde + Phosphate in the cytosol. Glyceraldehyde-3-phosphate phosphatase, encoded by JGCNIGKH_01703.
- D-Glyceraldehyde + H+ + NADH ⇌ Glycerol + NAD+ in the cytosol. Alcohol dehydrogenase (glycerol) (EC 1.1.1.21, 1.1.1.72), encoded by JGCNIGKH_00394 or JGCNIGKH_02375.
- ATP + Glycerol → ADP + Glycerol 3-phosphate + H+ in the cytosol. Glycerol kinase (EC 2.7.1.30), encoded by JGCNIGKH_01651.
- Glycerol 3-phosphate + H2O → Glycerol + Phosphate in the cytosol. Glycerol-3-phosphatase (EC 3.1.3.2, 3.1.3.21), encoded by JGCNIGKH_00007 or JGCNIGKH_01053.
- D-Tagatose 1,6-biphosphate ⇌ Dihydroxyacetone phosphate + Glyceraldehyde 3-phosphate in the cytosol. Tagatose-bisphosphate aldolase (EC 4.1.2.40), encoded by JGCNIGKH_02054.
- Dihydroxyacetone phosphate + H2O → Dihydroxyacetone + Phosphate in the cytosol. Alkaline phosphatase (EC 3.1.3.1, 3.1.3.2), encoded by JGCNIGKH_01703 or JGCNIGKH_03197.
- Dihydroxyacetone + Phosphoenolpyruvate → Dihydroxyacetone phosphate + Pyruvate in the cytosol. Dihydroxyacetone phosphotransferase (EC 2.7.1.121), encoded by JGCNIGKH_00966 or (JGCNIGKH_03123 and JGCNIGKH_03124) or (JGCNIGKH_00965 and JGCNIGKH_03123 and JGCNIGKH_03124).
- L-Fuculose 1-phosphate ⇌ Dihydroxyacetone phosphate + L-Lactaldehyde in the cytosol. L-fuculose 1-phosphate aldolase (EC 4.1.2.17), encoded by JGCNIGKH_02134.
- L-Rhamnulose 1-phosphate ⇌ Dihydroxyacetone phosphate + L-Lactaldehyde in the cytosol. Rhamnulose-1-phosphate aldolase (EC 4.1.2.19), no gene assigned.
- H2O + L-Lactaldehyde + NAD+ → 2 H+ + L-Lactate + NADH in the cytosol. Lactaldehyde dehydrogenase (EC 1.2.1.22), encoded by JGCNIGKH_02133.
- Methylisocitrate ⇌ Pyruvate + Succinate in the cytosol. Methylisocitrate lyase (EC 4.1.3.30), encoded by JGCNIGKH_00102 or JGCNIGKH_00559.
- 3-Methylbutanoic acid + Succinyl-CoA ⇌ Isovaleryl-CoA + Succinate in the cytosol. 3-oxoacid CoA-transferase (Succinyl-CoA: 3-methylbutanoate), no gene assigned.
- FAD + Isovaleryl-CoA ⇌ 3-Methylbut-2-enoyl-CoA + FADH2 in the cytosol. 3-Methylbutanoyl-CoA:(acceptor) 2,3-oxidoreductase (EC 1.3.8.4, 1.3.8.7, 1.3.99.10), no gene assigned.
- 2-Inosose → D-2,3-Diketo 4-deoxy-epi-inositol + H2O in the cytosol. 2-Inosose dehydratase (EC 4.2.1.44), no gene assigned.
- 3-hydroxycinnamic acid + H+ + NADH + O2 → 2,3-dihydroxicinnamic acid + H2O + NAD+ in the cytosol. 3-hydroxycinnamate hydroxylase (EC 1.14.13.127), encoded by JGCNIGKH_03103.
- 2,3-dihydroxicinnamic acid + O2 → H+ + 2-hydroxy-6-ketononatrienedioate in the cytosol. 2,3-dihydroxycinnamate 1,2-dioxygenase (EC 1.13.11.16), no gene assigned.
- H2O + 2-hydroxy-6-ketononatrienedioate → Fumarate + H+ + 2-Oxopent-4-enoate in the cytosol. 2-hydroxy-6-ketononotrienedioate hydrolase (EC 3.7.1.14), encoded by JGCNIGKH_03403.
- H2O + 2-Oxopent-4-enoate → 4-Hydroxy-2-oxopentanoate in the cytosol. 2-oxopent-4-enoate hydratase (EC 4.2.1.80), encoded by JGCNIGKH_03096.
- 4-Hydroxy-2-oxopentanoate → Acetaldehyde + Pyruvate in the cytosol. 4-hydroxy-2-oxopentanoate aldolase (EC 4.1.2.n4, 4.1.3.39), no gene assigned.
- Acetaldehyde + H2O + NAD+ → Acetate + 2 H+ + NADH in the cytosol. Aldehyde dehydrogenase (acetaldehyde, NAD) (EC 1.2.1.3, 1.2.1.5), encoded by JGCNIGKH_00430 or JGCNIGKH_02133 or JGCNIGKH_02192 or JGCNIGKH_02240 or JGCNIGKH_02250 or JGCNIGKH_02533.
- Acetaldehyde + H2O + NADP+ → Acetate + 2 H+ + NADPH in the cytosol. Aldehyde dehydrogenase (acetaldehyde, NADP) (EC 1.2.1.-, 1.2.1.4, 1.2.1.5), encoded by JGCNIGKH_00399 or JGCNIGKH_02192 or JGCNIGKH_02250.
- 3-(3-hydroxy-phenyl)propionate + H+ + NADH + O2 → 3-(2,3-Dihydroxyphenyl)propanoate + H2O + NAD+ in the cytosol. 3-(3-hydroxy-phenyl)propionate hydroxylase (EC 1.14.13.127), encoded by JGCNIGKH_03103.
- 3-(2,3-Dihydroxyphenyl)propanoate + O2 → H+ + 2-Hydroxy-6-oxonona-2,4-diene-1,9-dioate in the cytosol. 2,3-dihydroxypheylpropionate 1,2-dioxygenase (EC 1.13.11.16), no gene assigned.
- H2O + 2-Hydroxy-6-oxonona-2,4-diene-1,9-dioate → H+ + 2-Oxopent-4-enoate + Succinate in the cytosol. 2-hydroxy-6-ketonona-2,4-dienedioic acid hydrolase (EC 3.7.1.14), encoded by JGCNIGKH_03403.
- Arbutin 6-phosphate + H2O → D-Glucose 6-phosphate + Hydroquinone in the cytosol. Arbutin 6-phosphate glucohydrolase (EC 3.2.1.86), encoded by JGCNIGKH_01990 or JGCNIGKH_02693 or (JGCNIGKH_01990 and JGCNIGKH_02693).
- D-Glucose 1-phosphate ⇌ D-Glucose 6-phosphate in the cytosol. Phosphoglucomutase (EC 5.4.2.2, 5.4.2.5, 5.4.2.8), encoded by JGCNIGKH_00189 or JGCNIGKH_00645 or JGCNIGKH_01703.
- D-Glucose 6-phosphate + UDPglucose → H+ + Alpha,alpha'-Trehalose 6-phosphate + UDP in the cytosol. Alpha,alpha-trehalose-phosphate synthase (UDP-forming) (EC 2.4.1.15), encoded by JGCNIGKH_01729.
- H2O + Alpha,alpha'-Trehalose 6-phosphate → Phosphate + Trehalose in the cytosol. Trehalose-phosphatase (EC 3.1.3.12), encoded by JGCNIGKH_01728.
- Phosphate + Trehalose → D-Glucose 1-phosphate + D-Glucose in the cytosol. TREP, no gene assigned.
- Maltopentaose + Phosphate ⇌ D-Glucose 1-phosphate + Maltotetraose in the cytosol. Maltodextrin phosphorylase (maltopentaose) (EC 2.4.1.1), no gene assigned.
- Maltohexaose + Phosphate ⇌ D-Glucose 1-phosphate + Maltopentaose in the cytosol. Maltodextrin phosphorylase (maltohexaose) (EC 2.4.1.1), no gene assigned.
- H2O + Maltotetraose → D-Glucose + Maltotriose in the cytosol. Maltodextrin glucosidase (maltotetraose), no gene assigned.
- D-Glucose ⇌ D-Fructose in the cytosol. Xylose isomerase (EC 5.3.1.5), encoded by JGCNIGKH_00118.
- ATP + D-Fructose → ADP + D-Fructose 6-phosphate + H+ in the cytosol. Hexokinase (D-fructose:ATP) (EC 2.7.1.1, 2.7.1.4), encoded by JGCNIGKH_01991 or JGCNIGKH_02866 or JGCNIGKH_03466.
- D-Fructose 6-phosphate + H2O → D-Fructose + Phosphate in the cytosol. D-fructose 6-phosphate phosphatase, encoded by JGCNIGKH_01703 or JGCNIGKH_01796 or JGCNIGKH_02521 or JGCNIGKH_03141.
- D-Mannitol 1-phosphate + NAD+ ⇌ D-Fructose 6-phosphate + H+ + NADH in the cytosol. Mannitol-1-phosphate 5-dehydrogenase (EC 1.1.1.17), encoded by JGCNIGKH_00962.
- D-Mannose 6-phosphate ⇌ D-Fructose 6-phosphate in the cytosol. Mannose-6-phosphate isomerase (EC 5.3.1.8), encoded by JGCNIGKH_03621.
- NAD+ + D-Sorbitol 6-phosphate ⇌ D-Fructose 6-phosphate + H+ + NADH in the cytosol. Sorbitol-6-phosphate dehydrogenase (EC 1.1.1.140), no gene assigned.
- H2O + Maltotriose → D-Glucose + Maltose in the cytosol. Maltodextrin glucosidase (maltotriose) (EC 3.2.1.20), no gene assigned.
- N-acetylmuramate 6-phosphate + H2O → N-Acetyl-D-glucosamine 6-phosphate + D-Lactate in the cytosol. N-acetylmuramate 6-phosphate hydrolase (EC 4.2.1.126), encoded by JGCNIGKH_00003 or JGCNIGKH_03145.
- N-Acetyl-D-glucosamine 6-phosphate + H2O → Acetate + D-Glucosamine 6-phosphate in the cytosol. N-acetylglucosamine-6-phosphate deacetylase (EC 3.5.1.25), encoded by JGCNIGKH_03080.
- D-Glucosamine 6-phosphate + H2O → D-Fructose 6-phosphate + Ammonium in the cytosol. Glucosamine-6-phosphate deaminase (EC 3.5.99.6), encoded by JGCNIGKH_03075 or JGCNIGKH_03718.
- N-Acetyl-D-mannosamine 6-phosphate ⇌ N-Acetyl-D-glucosamine 6-phosphate in the cytosol. N-acetylmannosamine 6-phosphate epimerase (EC 5.1.3.9), encoded by JGCNIGKH_03493.
- N-Acetylneuraminate → N-Acetyl-D-mannosamine + Pyruvate in the cytosol. N-Acetylneuraminate lyase (EC 4.1.3.3), no gene assigned.
- N-Acetyl-D-mannosamine + ATP → N-Acetyl-D-mannosamine 6-phosphate + ADP + H+ in the cytosol. N-acetyl-D-mannosamine kinase (EC 2.7.1.60), encoded by JGCNIGKH_01989 or JGCNIGKH_03073.
- Adenosine + H2O → Adenine + D-Ribose in the cytosol. Adenosine hydrolase (EC 3.2.2.1, 3.2.2.7, 3.2.2.8), encoded by JGCNIGKH_02648.
- ATP + D-Ribose → ADP + H+ + Alpha-D-Ribose 5-phosphate in the cytosol. Ribokinase (EC 2.7.1.15), encoded by JGCNIGKH_02142 or JGCNIGKH_02575.
- H2O + Alpha-D-Ribose 5-phosphate → Phosphate + D-Ribose in the cytosol. Ribose 5-phosphate phosphatase, encoded by JGCNIGKH_00007 or JGCNIGKH_01703 or JGCNIGKH_02521 or JGCNIGKH_03141.
- H2O + NAD+ + Phenylacetaldehyde ⇌ 2 H+ + NADH + Phenylacetic acid in the cytosol. Aldehyde dehydrogenase (phenylacetaldehyde, NAD) (EC 1.2.1.39, 1.2.1.5), encoded by JGCNIGKH_00430 or JGCNIGKH_02133 or JGCNIGKH_02250.
- ATP + CoA + Phenylacetic acid → AMP + Phenylacetyl-CoA + Diphosphate in the cytosol. Phenylacetate-CoA ligase (EC 6.2.1.30), encoded by JGCNIGKH_03128.
- H+ + NADPH + O2 + Phenylacetyl-CoA → H2O + NADP+ + Ring 1,2-epoxyphenylacetyl-CoA in the cytosol. Ring 1,2-phenylacetyl-CoA epoxidase (NADPH), encoded by (JGCNIGKH_03115 and JGCNIGKH_03116 and JGCNIGKH_03118 and JGCNIGKH_03119) or (JGCNIGKH_03115 and JGCNIGKH_03116 and JGCNIGKH_03117 and JGCNIGKH_03118 and JGCNIGKH_03119).
- Ring 1,2-epoxyphenylacetyl-CoA ⇌ 2-oxepin-2(3H)-ylideneacetyl-CoA in the cytosol. Ring 1,2-epoxyphenylacetyl-CoA isomerase (oxepin-CoA forming), encoded by JGCNIGKH_02875.
- 2-oxepin-2(3H)-ylideneacetyl-CoA + 2 H2O + NADP+ → 3-oxo-5,6-dehydrosuberyl-CoA + 2 H+ + NADPH in the cytosol. Oxepin-CoA hydrolase/ 3-oxo-5,6-dehydrosuberyl-CoA semialdehyde dehydrogenase (NADP+), encoded by JGCNIGKH_03130.
- 3-oxo-5,6-dehydrosuberyl-CoA + CoA → 2,3-dehydroadipyl-CoA + Acetyl-CoA in the cytosol. 3-oxo-5,6-dehydrosuberyl-CoA thiolase (EC 2.3.1.223), encoded by JGCNIGKH_02875 and JGCNIGKH_03133.
- 2,3-dehydroadipyl-CoA + H2O ⇌ (3S)-3-Hydroxyadipyl-CoA in the cytosol. 2,3-dehydroadipyl-CoA hydratase (EC 4.2.1.17), encoded by JGCNIGKH_01406 or JGCNIGKH_03114.
- (3S)-3-Hydroxyadipyl-CoA + NAD+ ⇌ H+ + NADH + 3-Oxoadipyl-CoA in the cytosol. 3-hydroxyadipyl-CoA dehydrogenase (NAD+) (EC 1.1.1.157, 1.1.1.35), no gene assigned.
- Acetyl-CoA + Butyrate (n-C4:0) → Acetate + Butanoyl-CoA in the cytosol. Acetyl-CoA:butyrate-CoA transferase (EC 2.8.3.8), encoded by JGCNIGKH_00273.
- Acetyl-CoA + Hexanoate (n-C6:0) → Acetate + Hexanoyl-CoA (n-C6:0CoA) in the cytosol. Acetyl-CoA:hexanoate-CoA transferase (EC 2.8.3.8), encoded by JGCNIGKH_00273.
- H2O + Phenylacetyl-CoA → CoA + H+ + Phenylacetic acid in the cytosol. Phenylacetyl-CoA thioesterase, encoded by JGCNIGKH_03127.
- H2O + NADP+ + Propanal → 2 H+ + NADPH + Propionate (n-C3:0) in the cytosol. Aldehyde dehydrogenase (propanal, NADP), encoded by JGCNIGKH_02250.
- ADP + Propanoyl phosphate ⇌ ATP + Propionate (n-C3:0) in the cytosol. Propionate kinase (EC 2.7.2.15), encoded by JGCNIGKH_00644 or JGCNIGKH_01728.
- Butanal + H2O + NAD+ → Butyrate (n-C4:0) + 2 H+ + NADH in the cytosol. Aldehyde dehydrogenase (butanal, NAD), encoded by JGCNIGKH_02133.
- Allantoate + 2 H2O + 2 H+ → CO2 + 2 Ammonium + (-)-Ureidoglycolate in the cytosol. Allantoate amidohydrolase (EC 3.5.3.9), encoded by JGCNIGKH_00857.
- L-Arabinose ⇌ L-Ribulose in the cytosol. L-arabinose isomerase (EC 5.3.1.4, 5.3.1.5), encoded by JGCNIGKH_00115.
- ATP + L-Ribulose → ADP + H+ + L-Ribulose 5-phosphate in the cytosol. L-ribulokinase (L-ribulose) (EC 2.7.1.16), encoded by JGCNIGKH_00114.
- L-Ribulose 5-phosphate ⇌ D-Xylulose 5-phosphate in the cytosol. L-ribulose-phosphate 4-epimerase (EC 5.1.3.4), encoded by JGCNIGKH_00113.
- L-ascorbate-6-phosphate + H2O → 3-keto-L-gulonate-6-phosphate + H+ in the cytosol. L-ascorbate 6-phosphate lactonase (EC 3.1.1.-), no gene assigned.
- 3-keto-L-gulonate-6-phosphate + H+ → CO2 + L-Xylulose 5-phosphate in the cytosol. 3-keto-L-gulonate 6-phosphate decarboxylase (EC 4.1.1.85), no gene assigned.
- L-Xylulose 5-phosphate → L-Ribulose 5-phosphate in the cytosol. L-xylulose 5-phosphate 3-epimerase (EC 5.-.-.-, 5.1.3.22), no gene assigned.
- 6-Phospho-beta-D-glucosyl-(1,4)-D-glucose + H2O → D-Glucose 6-phosphate + D-Glucose in the cytosol. 6-phospho-beta-glucosidase, encoded by JGCNIGKH_01990 or JGCNIGKH_02693.
- Cyclic diguanosine monophosphate + H2O → 5-Phosphoguanylyl(3->5)guanosine + H+ in the cytosol. 3,5-cyclic-nucleotide phosphodiesterase, encoded by JGCNIGKH_00563 or JGCNIGKH_00739.
- Cytidine + H2O → Cytosine + D-Ribose in the cytosol. Cytidine hydrolase (EC 3.2.2.3, 3.2.2.8), encoded by JGCNIGKH_02141 or JGCNIGKH_02648.
- ATP + 2-Deoxy-5-keto-D-gluconic acid → ADP + 2-Deoxy-5-keto-D-gluconic acid 6-phosphate + H+ in the cytosol. 2-Deoxy-5-Keto-D-gluconate kinase (EC 2.7.1.92), encoded by JGCNIGKH_00076 or JGCNIGKH_00079.
- 2-Deoxy-5-keto-D-gluconic acid 6-phosphate → Dihydroxyacetone phosphate + Malonate semialdehyde in the cytosol. 2-Deoxy-5-keto-D-gluconate 6-phosphate aldolase (EC 4.1.2.29), no gene assigned.
- Diacetylchitobiose-6-phosphate + H2O → N-Acetyl-D-glucosamine 6-phosphate + N-Acetyl-D-glucosamine in the cytosol. Diacetylchitobiose-6-phosphate hydrolase, encoded by JGCNIGKH_00178.
- 2,5-diketo-D-gluconate + H+ + NADPH → 2-Dehydro-L-gulonate + NADP+ in the cytosol. 2,5-diketo-D-gluconate reductase, encoded by JGCNIGKH_00804 or JGCNIGKH_01354 or JGCNIGKH_02870.
- 2-Dehydro-L-gulonate + H+ + NADH → L-Idonate + NAD+ in the cytosol. 2-dehydro-L-gulonate reductase (NADH), no gene assigned.
- 5-Dehydro-D-gluconate + H+ + NADH ⇌ L-Idonate + NAD+ in the cytosol. L-idonate 5-dehydrogenase (EC 1.1.1.264, 1.1.1.366), encoded by JGCNIGKH_00211.
- ATP + Deoxyribose → 2-Deoxy-D-ribose 5-phosphate + ADP + H+ in the cytosol. Deoxyribokinase (EC 2.7.1.15), encoded by JGCNIGKH_02142.
- 2-Deoxy-D-ribose 5-phosphate → Acetaldehyde + Glyceraldehyde 3-phosphate in the cytosol. Deoxyribose-phosphate aldolase (EC 4.1.2.4), encoded by JGCNIGKH_01197.
- D-Fructose 1-phosphate + H2O → D-Fructose + Phosphate in the cytosol. D-fructose 1-phosphate phosphatase, encoded by JGCNIGKH_01703 or JGCNIGKH_02521 or JGCNIGKH_03141.
- H2O + Sucrose 6-phosphate → D-Fructose + D-Glucose 6-phosphate in the cytosol. Beta-fructofuranosidase (EC 3.2.1.26), no gene assigned.
- ATP + D-Fructose 1-phosphate → ADP + D-Fructose 1,6-bisphosphate + H+ in the cytosol. Fructose-1-phosphate kinase (EC 2.7.1.56), encoded by JGCNIGKH_02055.
- Glycerol 2-phosphate + H2O → Glycerol + Phosphate in the cytosol. Glycerol-2-phosphate phosphatase (EC 3.1.3.19), encoded by JGCNIGKH_01760 or JGCNIGKH_02877.
- D-Galactarate → 5-Dehydro-4-deoxy-D-glucarate + H2O in the cytosol. Galactarate dehydratase (EC 4.2.1.42), encoded by JGCNIGKH_02883.
- D-Galactonate → 2-Dehydro-3-deoxy-D-galactonate + H2O in the cytosol. Galactonate dehydratase (EC 4.2.1.140, 4.2.1.6), encoded by JGCNIGKH_02313.
- 2-Dehydro-3-deoxy-D-galactonate + ATP → 2-Dehydro-3-deoxy-D-galactonate 6-phosphate + ADP + H+ in the cytosol. 2-dehydro-3-deoxygalactonokinase (EC 2.7.1.178, 2.7.1.58), no gene assigned.
- H2O + Melibiose → D-Galactose + D-Glucose in the cytosol. A-galactosidase (melibiose) (EC 3.2.1.22), encoded by JGCNIGKH_02735.
- ATP + D-Galactose ⇌ ADP + Alpha-D-Galactose 1-phosphate + H+ in the cytosol. Galactokinase (EC 2.7.1.6), encoded by JGCNIGKH_00181.
- Gamma-glutamyl-gamma-butyraldehyde + H2O + NADP+ ⇌ Gamma-glutamyl-gamma aminobutyric acid + 2 H+ + NADPH in the cytosol. Gamma-glutamyl-gamma aminobutyric acid dehydrogenase (EC 1.2.1.-), encoded by JGCNIGKH_02240.
- Gamma-glutamyl-gamma aminobutyric acid + H2O → 4-Aminobutanoate + L-Glutamate in the cytosol. Gamma-glutamyl-gamma-aminobutyric acid hydrolase (EC 3.5.1.94), encoded by JGCNIGKH_02239.
- Galactitol 1-phosphate + NAD+ ⇌ H+ + NADH + D-Tagatose 6-phosphate in the cytosol. Galactitol-1-phosphate dehydrogenase (EC 1.1.1.251), no gene assigned.
- D-Galacturonate ⇌ D-Tagaturonate in the cytosol. Glucuronate isomerase (D-galacturonate) (EC 5.3.1.12), encoded by JGCNIGKH_02299.
- 3-Phosphohydroxypyruvate + H2O → Hydroxypyruvate + Phosphate in the cytosol. 3-phosphohydroxypyruvate phosphatase, encoded by JGCNIGKH_03344.
- H+ + Hydroxypyruvate + NADH → (R)-Glycerate + NAD+ in the cytosol. Hydroxypyruvate reductase (NADH) (EC 1.1.1.26, 1.1.1.29, 1.1.1.81), encoded by JGCNIGKH_00929 or JGCNIGKH_01351.
- 2-Hydroxy-3-oxopropanoate + H+ + NADH ⇌ (R)-Glycerate + NAD+ in the cytosol. Tartronate semialdehyde reductase (EC 1.1.1.60), encoded by JGCNIGKH_00928.
- H+ + Hydroxypyruvate + NADPH → (R)-Glycerate + NADP+ in the cytosol. Hydroxypyruvate reductase (NADPH) (EC 1.1.1.79, 1.1.1.81), encoded by JGCNIGKH_00929.
- 2-Inosose + H+ + NADPH → Myo-Inositol + NADP+ in the cytosol. Ketoinositol reductase, encoded by JGCNIGKH_00810.
- Myo-Inositol + O2 ⇌ D-Glucuronate + H2O + H+ in the cytosol. Myo-Inositol:oxygen oxidoreductase (EC 1.13.99.1), no gene assigned.
- D-Glucuronate ⇌ D-Fructuronate in the cytosol. Glucuronate isomerase (D-glucuronate) (EC 5.3.1.12), encoded by JGCNIGKH_02299.
- D-Mannonate + NAD+ ⇌ D-Fructuronate + H+ + NADH in the cytosol. Mannonate oxidoreductase (EC 1.1.1.57), encoded by JGCNIGKH_00212.
- H2O + Lactose → D-Galactose + D-Glucose in the cytosol. B-galactosidase (EC 3.2.1.108, 3.2.1.23), encoded by JGCNIGKH_02630.
- H2O + Lactose → D-Galactose + D-Glucose in the periplasm. B-galactosidase (EC 3.2.1.108, 3.2.1.23), encoded by JGCNIGKH_03275 or JGCNIGKH_03385.
- L-Lyxose → L-Xylulose in the cytosol. Lyxose isomerase (EC 5.3.1.-), no gene assigned.
- ATP + L-Xylulose → ADP + H+ + L-Xylulose 5-phosphate in the cytosol. L-xylulokinase (EC 2.7.1.53), encoded by JGCNIGKH_02138.
- H2O + 2(alpha-D-Mannosyl-6-phosphate)-D-glycerate → (R)-Glycerate + D-Mannose 6-phosphate in the cytosol. 2-O-alpha-mannosyl-6-phosphate-D-glycerate hydrolase (EC 3.2.1.170), encoded by JGCNIGKH_00075.
- H2O + D-Mannose 6-phosphate → D-Mannose + Phosphate in the cytosol. Mannose 6-phosphate phosphatase, encoded by JGCNIGKH_01703 or JGCNIGKH_02521.
- ATP + D-Mannose → ADP + H+ + D-Mannose 6-phosphate in the cytosol. Hexokinase (D-mannose:ATP) (EC 2.7.1.1, 2.7.1.7), encoded by JGCNIGKH_02004 or JGCNIGKH_03466.
- D-Mannose 1-phosphate ⇌ D-Mannose 6-phosphate in the cytosol. Phosphomannomutase (EC 5.4.2.8), encoded by JGCNIGKH_00657 or JGCNIGKH_00970.
- H2O + 1-O-methyl-Beta-D-glucuronate → D-Glucuronate + Methanol in the cytosol. 1-O-Methyl-Beta-D-glucuronidase, encoded by JGCNIGKH_02301.
- Methanol + NAD+ ⇌ Formaldehyde + H+ + NADH in the cytosol. Alcohol dehydrogenase (methanol) (EC 1.1.1.244), encoded by JGCNIGKH_00351.
- Succinyl-CoA → (R)-Methylmalonyl-CoA in the cytosol. Methylmalonyl-CoA mutase (EC 5.4.99.2), no gene assigned.
- (R)-Methylmalonyl-CoA ⇌ (S)-Methylmalonyl-CoA in the cytosol. Methylmalonyl-CoA epimerase (EC 5.1.99.1), encoded by JGCNIGKH_03706.
- H+ + (S)-Methylmalonyl-CoA → CO2 + Propanoyl-CoA in the cytosol. Methylmalonyl-CoA decarboxylase (EC 4.1.1.41, 4.1.1.9), no gene assigned.
- H2O + Oxaloacetate + Propanoyl-CoA → 2-Methylcitrate + CoA + H+ in the cytosol. 2-methylcitrate synthase (EC 2.3.3.5), encoded by JGCNIGKH_00103.
- 2-Methylcitrate → Cis-2-Methylaconitate + H2O in the cytosol. 2-methylcitrate dehydratase (EC 4.2.1.79), encoded by JGCNIGKH_00101.
- Cis-2-Methylaconitate + H2O ⇌ Methylisocitrate in the cytosol. 2-methylisocitrate dehydratase (EC 4.2.1.99), encoded by JGCNIGKH_01397.
- Phosphate + Propanoyl-CoA → CoA + Propanoyl phosphate in the cytosol. Phosphate acetyltransferase (EC 2.3.1.222, 2.3.1.8), encoded by JGCNIGKH_00643.
- D-Mannonate → 2-Dehydro-3-deoxy-D-gluconate + H2O in the cytosol. D-mannonate hydrolyase (EC 4.2.1.8), no gene assigned.
- 2-Dehydro-3-deoxy-D-gluconate + ATP → 2-Dehydro-3-deoxy-D-gluconate 6-phosphate + ADP + H+ in the cytosol. 2-dehydro-3-deoxygluconokinase (EC 2.7.1.178, 2.7.1.45), encoded by JGCNIGKH_00789.
- Maltoheptaose → Maltopentaosyltrehalose in the cytosol. Maltooligosyltrehalose synthase (maltoheptaose), no gene assigned.
- H2O + Maltopentaosyltrehalose → Maltopentaose + Trehalose in the cytosol. Maltooligosyltrehalose trehalohydrolase (maltopentaosyltrehalose), no gene assigned.
- 2-Phosphoglycolate + H2O → Glycolate + Phosphate in the cytosol. Phosphoglycolate phosphatase (EC 3.1.3.18), encoded by JGCNIGKH_01703 or JGCNIGKH_02111.
- Glycolate + Ubiquinone-8 → Glyoxylate + Ubiquinol-8 in the cytosol. Glycolate oxidase, encoded by JGCNIGKH_00023 or JGCNIGKH_03077.
- Glycolate + Menaquinone 8 → Glyoxylate + Menaquinol 8 in the cytosol. Glycolate oxidase, encoded by JGCNIGKH_00023 or JGCNIGKH_03077.
- 2-Demethylmenaquinone 8 + Glycolate → 2-Demethylmenaquinol 8 + Glyoxylate in the cytosol. Glycolate oxidase, encoded by JGCNIGKH_00023 or JGCNIGKH_03077.
- L-Rhamnose ⇌ L-Rhamnulose in the cytosol. L-rhamnose isomerase (EC 5.3.1.14), encoded by JGCNIGKH_02624.
- ATP + L-Rhamnulose → ADP + H+ + L-Rhamnulose 1-phosphate in the cytosol. Rhamnulokinase (EC 2.7.1.5), encoded by JGCNIGKH_02622.
- H2O + D-Ribulose 5-phosphate → Phosphate + D-Ribulose in the cytosol. Ribulose-5-Phosphate Phosphatase, encoded by JGCNIGKH_03141.
- H2O + Sucrose → D-Fructose + D-Glucose in the cytosol. Sucrose hydrolyzing enzyme (EC 2.4.1.10, 2.4.1.4, 2.4.1.9, 3.2.1.10, 3.2.1.20, 3.2.1.26, 3.2.1.48), no gene assigned.
- UDPglucose ⇌ UDPgalactose in the cytosol. UDPglucose 4-epimerase (EC 5.1.3.2), encoded by JGCNIGKH_00180 or JGCNIGKH_00307 or JGCNIGKH_00959 or JGCNIGKH_02444 or JGCNIGKH_02640 or JGCNIGKH_02720 or JGCNIGKH_02923 or JGCNIGKH_03618.
- H2O + Uridine → D-Ribose + Uracil in the cytosol. Uridine hydrolase (EC 3.2.2.3), encoded by JGCNIGKH_02141 or JGCNIGKH_02648.
- FAD + Pentanoyl-CoA ⇌ FADH2 + Pent-2-enoyl-CoA in the cytosol. Acyl-CoA dehydrogenase (pentanoyl-CoA), no gene assigned.
- D-Xylose ⇌ D-Xylulose in the cytosol. Xylose isomerase (EC 5.3.1.5), encoded by JGCNIGKH_00118.
- ATP + D-Xylulose → ADP + H+ + D-Xylulose 5-phosphate in the cytosol. Xylulokinase (EC 2.7.1.17), encoded by JGCNIGKH_00117 or JGCNIGKH_02138.
- 5-Dehydro-D-gluconate + H+ + NADPH → D-Gluconate + NADP+ in the cytosol. 5-dehydro-D-gluconate reductase (EC 1.1.1.69), encoded by JGCNIGKH_00932.
- D-Gluconate + NAD+ ⇌ 5-Dehydro-D-gluconate + H+ + NADH in the cytosol. 5-keto-D-gluconate 5-reductase, encoded by JGCNIGKH_00932 or JGCNIGKH_03247.
- 5-Dehydro-D-gluconate + H+ + NADPH → L-Idonate + NADP+ in the cytosol. L-indonate 5-dehydrogenase (NADP) (EC 1.1.1.264), encoded by JGCNIGKH_00211.
- ATP + D-Gluconate → 6-Phospho-D-gluconate + ADP + H+ in the cytosol. Gluconokinase (EC 2.7.1.12), encoded by JGCNIGKH_00935.
- 6-Phospho-D-gluconate + H2O → D-Gluconate + Phosphate in the cytosol. Phosphogluconate phosphatase, encoded by JGCNIGKH_01703.

Subsystem: Alternate Carbon Metabolism